Fatty acid elongation in an organism or community that the file does not name
Subsystem of bin15.fa_assembly.RAST.mdl (vicru93/Community-scale-metabolic-modelling-in-AD), a genome-scale metabolic model of an organism or community that the file does not name. It holds 12 reactions and 2 genes.
The model file names no subsystems; reactions are grouped by the subsystem or pathway that their identifiers have in BiGG, VMH, KEGG or MetaCyc, so a group may be only a fragment of its pathway.

- NAD + (S)-3-Hydroxyhexadecanoyl-CoA <=> NADH + H+ + 3-Oxopalmitoyl-CoA in the cytosol. (S)-3-Hydroxyhexadecanoyl-CoA:NAD+ oxidoreductase (EC 1.1.1.35, 1.1.1.211), encoded by bin15.fa_assembly.RAST.CDS.994. Rhea 31162; KEGG R04737; MetaNetX MNXR100548.
- CoA + 3-Oxopalmitoyl-CoA => Acetyl-CoA + Myristoyl-CoA in the cytosol. myristoyl-CoA:acetylCoA C-myristoyltransferase (EC 2.3.1.155, 2.3.1.16), encoded by bin15.fa_assembly.RAST.CDS.993. Rhea 18163, 18164; KEGG R03991; MetaNetX MNXR95203.
- Acetyl-CoA + Butyryl-CoA <=> CoA + 3-Oxohexanoyl-CoA in the cytosol. butanoyl-CoA:acetyl-CoA C-butanoyltransferase (EC 2.3.1.9, 2.3.1.16), encoded by bin15.fa_assembly.RAST.CDS.993 or bin15.fa_assembly.RAST.CDS.993. Rhea 31114; KEGG R01177; MetaNetX MNXR95196.
- NAD + (S)-Hydroxyhexanoyl-CoA <=> NADH + H+ + 3-Oxohexanoyl-CoA in the cytosol. (S)-Hydroxyhexanoyl-CoA:NAD+ oxidoreductase (EC 1.1.1.35, 1.1.1.211), encoded by bin15.fa_assembly.RAST.CDS.994. Rhea 31146; KEGG R04748; MetaNetX MNXR100543.
- NAD + (S)-3-Hydroxytetradecanoyl-CoA <=> NADH + H+ + 3-Oxotetradecanoyl-CoA in the cytosol. (S)-3-Hydroxytetradecanoyl-CoA:NAD+ oxidoreductase (EC 1.1.1.35, 1.1.1.211), encoded by bin15.fa_assembly.RAST.CDS.994. Rhea 31170; KEGG R04739; MetaNetX MNXR100547.
- CoA + 3-Oxotetradecanoyl-CoA => Acetyl-CoA + Lauroyl-CoA in the cytosol. Lauroyl-CoA:acetyl-CoA C-acyltransferase (EC 2.3.1.16), encoded by bin15.fa_assembly.RAST.CDS.993. Rhea 31094; KEGG R03858; MetaNetX MNXR95201.
- NAD + (S)-Hydroxydecanoyl-CoA <=> NADH + H+ + 3-Oxodecanoyl-CoA in the cytosol. (S)-Hydroxydecanoyl-CoA:NAD+ oxidoreductase (EC 1.1.1.35, 1.1.1.211), encoded by bin15.fa_assembly.RAST.CDS.994. Rhea 31190; KEGG R04743; MetaNetX MNXR100545.
- CoA + 3-Oxodecanoyl-CoA => Acetyl-CoA + Octanoyl-CoA in the cytosol. Octanoyl-CoA:acetyl-CoA C-acyltransferase (EC 2.3.1.16), encoded by bin15.fa_assembly.RAST.CDS.993. Rhea 31090; KEGG R03778; MetaNetX MNXR95198.
- NAD + (S)-3-Hydroxydodecanoyl-CoA <=> NADH + H+ + 3-Oxododecanoyl-CoA in the cytosol. (S)-3-Hydroxydodecanoyl-CoA:NAD+ oxidoreductase (EC 1.1.1.35, 1.1.1.211), encoded by bin15.fa_assembly.RAST.CDS.994. Rhea 31182; KEGG R04741; MetaNetX MNXR100546.
- CoA + 3-Oxododecanoyl-CoA => Acetyl-CoA + Decanoyl-CoA in the cytosol. Decanoyl-CoA:acetyl-CoA C-acyltransferase (EC 2.3.1.16), encoded by bin15.fa_assembly.RAST.CDS.993. Rhea 31186; KEGG R04742; MetaNetX MNXR95200.
- NAD + (S)-Hydroxyoctanoyl-CoA <=> NADH + H+ + 3-Oxooctanoyl-CoA in the cytosol. (S)-Hydroxyoctanoyl-CoA:NAD+ oxidoreductase (EC 1.1.1.35, 1.1.1.211), encoded by bin15.fa_assembly.RAST.CDS.994. Rhea 31198; KEGG R04745; MetaNetX MNXR100544.
- CoA + 3-Oxooctanoyl-CoA => Acetyl-CoA + Hexanoyl-CoA in the cytosol. Hexanoyl-CoA:acetyl-CoA C-acyltransferase (EC 2.3.1.16), encoded by bin15.fa_assembly.RAST.CDS.993. Rhea 31206; KEGG R04747; MetaNetX MNXR109092.